Path2Models BMID000000142668: Riboflavin metabolism
Organism: Campylobacter jejuni subsp. jejuni (strain S3)
9 reactions and 6 genes.
The model assigns no subsystems; reactions are grouped by the KEGG pathway of their KEGG reaction, so a group may be only a fragment of its pathway. Arrows are two-way because the pipeline did not curate directions.

- H(+) + ATP + flavin mononucleotide <=> diphosphate(3-) + FAD in the intracellular. ATP:FMN adenylyltransferase (EC 2.7.7.2), encoded by CJS3_0579. KEGG R00161.
- 3 H2O + GTP <=> 2 H(+) + diphosphate(3-) + formate + 2,5-diamino-4-hydroxy-6-(5-phosphonatoribosylamino)pyrimidine(3-) in the intracellular. GTP 7,8-8,9-dihydrolase (diphosphate-forming) (EC 3.5.4.25), encoded by CJS3_0562 or CJS3_1045. KEGG R00425.
- H(+) + H2O + 2,5-diamino-4-hydroxy-6-(5-phosphonatoribosylamino)pyrimidine(3-) <=> NH4(+) + 5-amino-6-(5-phospho-D-ribosylamino)uracil in the intracellular. 2,5-Diamino-6-hydroxy-4-(5-phosphoribosylamino)-pyrimidine 2-aminohydrolase (EC 3.5.4.26), encoded by CJS3_1703. KEGG R03459.
- H(+) + 5-amino-6-(5-phospho-D-ribosylamino)uracil + NADPH <=> 5-amino-6-(5-phospho-D-ribitylamino)uracil + NADP(+) in the intracellular. 5-amino-6-(5-phosphoribitylamino)uracil:NADP+ 1'-oxidoreductase (EC 1.1.1.193), encoded by CJS3_1703. KEGG R03458.
- H(+) + 1-deoxy-L-glycero-tetrulose 4-phosphate + formate <=> D-ribulose 5-phosphate(2-) in the intracellular. D-ribulose 5-phosphate formate-lyase (L-3,4-dihydroxybutan-2-one 4-phosphate-forming) (EC 4.1.99.12), encoded by CJS3_0562. KEGG R07281.
- H(+) + flavin mononucleotide + ADP <=> riboflavin + ATP in the intracellular. ATP:riboflavin 5'-phosphotransferase (EC 2.7.1.26), encoded by CJS3_0579. KEGG R00549.
- H(+) + riboflavin + 5-amino-6-(D-ribitylamino)uracil <=> H(+) + 2 6,7-dimethyl-8-(1-D-ribityl)lumazine in the intracellular. 6,7-Dimethyl-8-(1-D-ribityl)lumazine:6,7-dimethyl-8-(1-D-ribityl)lumazine 2,3-butanediyltransferase (EC 2.5.1.9), encoded by CJS3_1261. KEGG R00066.
- H(+) + 6,7-dimethyl-8-(1-D-ribityl)lumazine + 2 H2O + phosphate <=> H(+) + 1-deoxy-L-glycero-tetrulose 4-phosphate + 5-amino-6-(D-ribitylamino)uracil in the intracellular. 5-amino-6-(D-ribitylamino)uracil butanedionetransferase (EC 2.5.1.78, 2.5.1.9), encoded by CJS3_0373. KEGG R04457.
- H(+) + CDP + flavin mononucleotide <=> riboflavin + CTP(3-) in the intracellular. CTP:riboflavin 5'-phosphotransferase (EC 2.7.1.161), encoded by CJS3_0579. KEGG R08574.